Path2Models BMID000000141647: Reactions with no subsystem (part 3 of 3)
Organism: Wolbachia pipientis subsp. Culex pipiens (strain wPip)
317 reactions and 236 genes.

233. Itaconate:CoA ligase (GDP-forming) (MNXR55661_i), EC 6.2.1.4
   H(+) + CoA + itaconate(2-) + GTP <-> itaconyl-CoA(5-) + GDP(2-) + phosphate  (intracellular)
   Genes: MetaCyc_GHSW_981_MONOMER or MetaCyc_GHSW_982_MONOMER

234. MNXR63988_i, EC 1.17.4.-
   H2O + dGDP + an oxidized NrdH glutaredoxin-like protein <-> GDP(2-) + a reduced NrdH glutaredoxin-like protein  (intracellular)

235. MNXR62119_i, EC 1.17.4.-
   CDP + an oxidized NrdH glutaredoxin-like protein <-> H2O + dCDP + a reduced NrdH glutaredoxin-like protein  (intracellular)

236. MNXR63986_i, EC 1.17.4.-
   UDP + a reduced NrdH glutaredoxin-like protein <-> H2O + dUDP + an oxidized NrdH glutaredoxin-like protein  (intracellular)

237. MNXR63987_i, EC 1.17.4.-
   H2O + dADP + an oxidized NrdH glutaredoxin-like protein <-> ADP + a reduced NrdH glutaredoxin-like protein  (intracellular)

238. MNXR22348_i
   NADH(2-) + H2O <-> (6S)-6beta-hydroxy-1,4,5,6-tetrahydronicotinamide adenine dinucleotide  (intracellular)

239. MNXR22349_i
   NADH(2-) + H2O <-> (6R)-6beta-hydroxy-1,4,5,6-tetrahydronicotinamide adenine dinucleotide  (intracellular)

240. MNXR5047_i, EC 3.1.3.2
   H2O + thiamine(1+) monophosphate(2-) <-> thiamine(1+) + phosphate  (intracellular)
   Genes: MetaCyc_GHSW_739_MONOMER

241. MNXR57101_i, EC 2.7.6.2
   H(+) + AMP + Thiamine diphosphate <-> ATP + thiamine(1+)  (intracellular)
   Genes: MetaCyc_GHSW_1252_MONOMER

242. MNXR22557_i
   pyruvate + hydroxylamine <-> H2O + pyruvate oxime  (intracellular)

243. MNXR24255_i
   beta-D-ribose <-> aldehydo-D-ribose  (intracellular)

244. MNXR6175_i, EC 3.2.2.3
   H2O + uridine <-> uracil + aldehydo-D-ribose  (intracellular)

245. MNXR5507_i, EC 3.2.2.-
   H2O + cytidine <-> aldehydo-D-ribose + cytosine  (intracellular)

246. MNXR37313_i
   beta-D-glucose 1-phosphate(2-) <-> alpha-D-glucose 1-phosphate(2-)  (intracellular)

247. MNXR61742_i, EC 3.4.11.15, 3.4.11.20, 3.4.11.21, 3.4.11.3, 3.4.11.6, 3.4.18.1, 3.4.21.-, 3.4.21.1, 3.4.21.10, 3.4.21.100, 3.4.21.102, 3.4.21.103, 3.4.21.106, 3.4.21.107, 3.4.21.108, 3.4.21.109, 3.4.21.112, 3.4.21.117, 3.4.21.118, 3.4.21.12, 3.4.21.19, 3.4.21.2, 3.4.21.20, 3.4.21.25, 3.4.21.26, 3.4.21.3, 3.4.21.34, 3.4.21.35, 3.4.21.36, 3.4.21.37, 3.4.21.39, 3.4.21.4, 3.4.21.48, 3.4.21.49, 3.4.21.50, 3.4.21.53, 3.4.21.57, 3.4.21.59, 3.4.21.61, 3.4.21.62, 3.4.21.63, 3.4.21.64, 3.4.21.65, 3.4.21.66, 3.4.21.67, 3.4.21.70, 3.4.21.71, 3.4.21.76, 3.4.21.78, 3.4.21.79, 3.4.21.80, 3.4.21.81, 3.4.21.82, 3.4.21.90, 3.4.21.91, 3.4.21.92, 3.4.21.93, 3.4.21.94, 3.4.21.96, 3.4.21.97, 3.4.21.99, 3.4.22.1, 3.4.22.10, 3.4.22.15, 3.4.22.16, 3.4.22.2, 3.4.22.25, 3.4.22.27, 3.4.22.3, 3.4.22.30, 3.4.22.31, 3.4.22.32, 3.4.22.33, 3.4.22.34, 3.4.22.35, 3.4.22.37, 3.4.22.38, 3.4.22.39, 3.4.22.41, 3.4.22.42, 3.4.22.43, 3.4.22.44, 3.4.22.46, 3.4.22.47, 3.4.22.48, 3.4.22.50, 3.4.22.51, 3.4.22.52, 3.4.22.6, 3.4.22.67, 3.4.22.7, 3.4.22.8, 3.4.23.1, 3.4.23.12, 3.4.23.16, 3.4.23.18, 3.4.23.19, 3.4.23.2, 3.4.23.20, 3.4.23.21, 3.4.23.22, 3.4.23.23, 3.4.23.24, 3.4.23.25, 3.4.23.26, 3.4.23.28, 3.4.23.29, 3.4.23.3, 3.4.23.30, 3.4.23.31, 3.4.23.32, 3.4.23.34, 3.4.23.40, 3.4.23.41, 3.4.23.42, 3.4.23.44, 3.4.23.47, 3.4.23.49, 3.4.23.5, 3.4.24.1, 3.4.24.11, 3.4.24.12, 3.4.24.15, 3.4.24.17, 3.4.24.18, 3.4.24.20, 3.4.24.21, 3.4.24.22, 3.4.24.23, 3.4.24.24, 3.4.24.25, 3.4.24.26, 3.4.24.27, 3.4.24.28, 3.4.24.29, 3.4.24.30, 3.4.24.31, 3.4.24.33, 3.4.24.34, 3.4.24.35, 3.4.24.36, 3.4.24.37, 3.4.24.38, 3.4.24.39, 3.4.24.40, 3.4.24.41, 3.4.24.42, 3.4.24.43, 3.4.24.44, 3.4.24.45, 3.4.24.46, 3.4.24.47, 3.4.24.48, 3.4.24.49, 3.4.24.50, 3.4.24.51, 3.4.24.52, 3.4.24.53, 3.4.24.54, 3.4.24.6, 3.4.24.60, 3.4.24.61, 3.4.24.62, 3.4.24.63, 3.4.24.65, 3.4.24.66, 3.4.24.67, 3.4.24.69, 3.4.24.72, 3.4.24.73, 3.4.24.74, 3.4.24.78, 3.4.24.81, 3.4.24.83, 3.4.24.85, 3.4.25.1, 5.3.4.1
   protein polypeptide chain <-> a peptide  (intracellular)
   Genes: MetaCyc_GHSW_1078_MONOMER or MetaCyc_GHSW_580_MONOMER

248. MNXR61744_i, EC 3.4.11.18
   H2O + a protein with N-terminal methionine <-> L-methionine zwitterion + a peptide  (intracellular)
   Genes: MetaCyc_GHSW_944_MONOMER

249. MNXR61739_i, EC 3.4.11.1, 3.4.11.14, 3.4.11.16, 3.4.11.9, 3.4.16.5, 3.4.17.1, 3.4.17.18, 3.4.17.19
   H2O + a peptide <-> an L-amino acid + a peptide  (intracellular)
   Genes: MetaCyc_GHSW_650_MONOMER or MetaCyc_GHSW_1120_MONOMER

250. MNXR61809_i, EC 3.4.24.57
   H2O + a O-sialoglycoprotein <-> a peptide  (intracellular)
   Genes: MetaCyc_GHSW_187_MONOMER

251. MNXR61786_i, EC 3.4.21.89
   H2O + a peptide with a leader sequence <-> a leader sequence + a peptide  (intracellular)
   Genes: MetaCyc_GHSW_1308_MONOMER

252. MNXR61806_i, EC 3.4.24.32, 3.5.1.28
   H2O + peptidoglycan <-> N-acetylmuramate + a peptide  (intracellular)
   Genes: MetaCyc_GHSW_849_MONOMER

253. MNXR23441_i
   6 H(+) + 5-hydroxy-6-methylpyridine-3,4-dicarboxylate <-> 5-formyl-3-hydroxy-2-methylpyidine-4-carboxylate + H2O  (intracellular)

254. MNXR23442_i
   H(+) + 4-pyridoxate <-> 5-formyl-3-hydroxy-2-methylpyidine-4-carboxylate  (intracellular)

255. MNXR61623_i, EC 2.8.3.9
   acetoacetate + butanoyl-CoA <-> butyrate + acetoacetyl-CoA  (intracellular)

256. MNXR37391_i, EC 2.7.8.13
   ditrans,octacis-undecaprenyl phosphate + UDP-N-acetylmuramoyl-L-alanyl-γ-D-glutamyl-L-lysyl-D-alanine <-> N-acetylmuramoyl-L-alanyl-γ-D-glutamyl-L-lysyl- D-alanyl-diphosphoundecaprenol + UMP(2-)  (intracellular)
   Genes: MetaCyc_GHSW_886_MONOMER

257. MNXR36198_i, EC 2.7.8.13
   UDP-N-acetylmuramoyl-L-alanyl-gamma-D-glutamyl-L-lysyl-D-alanyl-D-alanine(3-) + ditrans,octacis-undecaprenyl phosphate <-> undecaprenyldiphosphonato-N-acetylmuramoyl-L-alanyl-D-gamma-glutamyl-L-lysyl-D-alanyl-D-alanine + UMP(2-)  (intracellular)
   Genes: MetaCyc_GHSW_886_MONOMER

258. MNXR62269_i, EC 2.7.8.-
   UDP-N-acetylmuramoyl-L-alanyl-D-glutamyl-6-carboxy-L-lysyl-D-alanyl-D-alanine + trans,octacis-decaprenyl phosphate <-> N-acetylmuramoyl-pentapeptide-diphospho-decaprenol + UMP(2-)  (intracellular)
   Genes: MetaCyc_GHSW_886_MONOMER

259. MNXR62270_i, EC 2.4.1.227
   H(+) + N-acetylglucosamine--N-acetylmuramyl-(pentapeptide) pyrophosphoryl-decaprenol + UDP <-> N-acetylmuramoyl-pentapeptide-diphospho-decaprenol + UDP-N-acetyl-alpha-D-glucosamine(2-)  (intracellular)

260. MNXR63871_i
   ADP + single-stranded DNA + phosphate <-> a supercoiled duplex DNA + ATP  (intracellular)
   Genes: MetaCyc_GHSW_130_MONOMER or MetaCyc_GHSW_323_MONOMER or MetaCyc_GHSW_486_MONOMER or MetaCyc_GHSW_1014_MONOMER

261. MNXR63891_i, EC 4.1.2.5
   2-amino-3-hydroxybutanoic acid <-> glycine + acetaldehyde  (intracellular)
   Genes: MetaCyc_GHSW_852_MONOMER

262. MNXR24228_i, EC 3.5.1.28
   GlcNAc-1,6-anhMurNAc-L-Ala-γ-D-Glu-DAP-D-Ala + H2O <-> N-acetyl-β-D-glucosamine(anhydrous)-N-acetylmuramate + L-alanyl-gamma-D-glutamyl-meso-diaminopimelate-D-alanine  (intracellular)
   Genes: MetaCyc_GHSW_849_MONOMER

263. MNXR61974_i, EC 2.5.1.18
   H(+) + 2,4-dinitrophenyl-S-glutathione + Cl(-) <-> 1-chloro-2,4-dinitrobenzene + glutathione  (intracellular)
   Genes: MetaCyc_GHSW_960_MONOMER

264. MNXR63158_i, EC 2.5.1.18
   glutathione + 4-hydroxynon-2-enal <-> 4-hydroxy-2-nonenal-glutathione conjugate  (intracellular)
   Genes: MetaCyc_GHSW_960_MONOMER

265. MNXR20437_i, EC 2.5.1.18
   glutathione + RX <-> HX + a glutathione-toxin conjugate  (intracellular)
   Genes: MetaCyc_GHSW_960_MONOMER

266. MNXR48354_i, EC 5.4.99.12
   a tRNA pseudouridine38-40 <-> a tRNA uridine38-40  (intracellular)
   Genes: MetaCyc_GHSW_845_MONOMER or MetaCyc_GHSW_952_MONOMER

267. MNXR24194_i, EC 5.99.1.-
   a DNA segment <-> a DNA segment in reverse orientation  (intracellular)
   Genes: MetaCyc_GHSW_951_MONOMER

268. MNXR62606_i, EC 3.1.1.29
   H2O + Asn-tRNA(Asn) <-> 2 H(+) + L-asparagine zwitterion + tRNA(Asn)  (intracellular)
   Genes: MetaCyc_GHSW_950_MONOMER

269. MNXR61873_i, EC 3.1.1.29
   H2O + N-substituted aminoacyl-tRNA <-> an N-substituted amino acid + polynucleotide  (intracellular)
   Genes: MetaCyc_GHSW_950_MONOMER

270. Formyl-L-methionyl peptide amidohydrolase (MNXR7342_i), EC 3.5.1.88
   H2O + formyl-L-methionyl peptide <-> H(+) + formate + methionyl peptide  (intracellular)
   Genes: MetaCyc_GHSW_942_MONOMER

271. glycinamide ribonucleotide transformylase (MNXR2552_i), EC 2.1.2.-
   H(+) + N(2)-formyl-N(1)-(5-phospho-D-ribosyl)glycinamide(2-) + ADP + phosphate <-> ATP + formate + N(1)-(5-phospho-D-ribosyl)glycinamide(1-)  (intracellular)
   Genes: MetaCyc_GHSW_507_MONOMER

272. MNXR24324_i, EC 3.1.13.1
   AMP + RNase II substrate with no poly-A tail <-> RNase II poly-A substrate mRNA  (intracellular)
   Genes: MetaCyc_GHSW_934_MONOMER

273. MNXR2316_i, EC 6.3.3.2
   (6R)-5,10-methenyltetrahydrofolate + ADP + phosphate <-> (6S)-5-formyltetrahydrofolate(2-) + ATP  (intracellular)
   Genes: MetaCyc_GHSW_820_MONOMER

274. MNXR21744_i, EC 5.4.99.23
   a 23S rRNA pseudouridine1911/1915/1917 <-> a 23S rRNA uridine1911/1915/1917  (intracellular)
   Genes: MetaCyc_GHSW_927_MONOMER

275. MNXR20475_i, EC 2.7.1.95
   H(+) + a kanamycin-3-phosphate + ADP <-> kanamycins + ATP  (intracellular)
   Genes: MetaCyc_GHSW_913_MONOMER

276. MNXR49336_i, EC 5.2.1.8
   peptidylproline (ω = 180) <-> peptidylproline (ω = 0)  (intracellular)
   Genes: MetaCyc_GHSW_770_MONOMER

277. MNXR24139_i, EC 3.2.2.23
   an AP(apurinic or apyrimidinic) site created by glycosylic bond cleavage <-> a damaged DNA (purine or pyrimidine)  (intracellular)
   Genes: MetaCyc_GHSW_899_MONOMER

278. phosphate-monoester phosphohydrolase (MNXR56440_i), EC 3.1.3.1, 3.1.3.2
   a primary alcohol + phosphate <-> phosphate monoester (0) + H2O  (intracellular)
   Genes: MetaCyc_GHSW_739_MONOMER

279. MNXR22021_i, EC 3.1.1.1
   H2O + salicyl-6-hydroxy-2-cyclohexene-on-oyl <-> H(+) + salicyl alcohol + 6-hydroxy-2-cyclohexen-one-carboxylate  (intracellular)
   Genes: MetaCyc_GHSW_648_MONOMER

280. MNXR22022_i, EC 3.1.1.1
   H2O + benzyl-6-hydroxy-2-cyclohexene-on-oyl <-> H(+) + benzyl alcohol + 6-hydroxy-2-cyclohexen-one-carboxylate  (intracellular)
   Genes: MetaCyc_GHSW_648_MONOMER

281. MNXR22237_i, EC 3.1.1.1
   H2O + an all-trans-retinyl ester <-> oleate + all-trans-retinol  (intracellular)
   Genes: MetaCyc_GHSW_648_MONOMER

282. MNXR20037_i, EC 5.3.3.14
   a cis-Δ3-decenoyl-[acp] <-> a trans-Δ2-decenoyl-[acp]  (intracellular)

283. MNXR62209_i, EC 3.1.1.1
   H2O + methyl (-)-jasmonate <-> H(+) + methanol + jasmonate  (intracellular)
   Genes: MetaCyc_GHSW_648_MONOMER

284. MNXR21002_i, EC 3.1.1.1
   H(+) + methanol + indole-3-acetate <-> methyl indole-3-acetate + H2O  (intracellular)
   Genes: MetaCyc_GHSW_648_MONOMER

285. MNXR24752_i, EC 3.1.1.1
   H(+) + methanol + salicylate <-> methyl salicylate + H2O  (intracellular)
   Genes: MetaCyc_GHSW_648_MONOMER

286. Carboxylic-ester hydrolase (MNXR59173_i), EC 3.1.1.1
   H(+) + fatty acid anion + a primary alcohol <-> carboxylic ester + H2O  (intracellular)
   Genes: MetaCyc_GHSW_648_MONOMER

287. MNXR62919_i, EC 3.1.3.27
   H2O + phosphatidylglycerophosphate (1-octadecenoyl(9Z), 2-palmitoyl) <-> phosphate + 1-18:1-2-16:0-phosphatidylglycerol  (intracellular)
   Genes: MetaCyc_GHSW_591_MONOMER

288. MNXR20028_i, EC 4.2.99.18
   a 3'-terminal unsaturated sugar + a 5'-phosphopolynucleotide <-> a DNA containing abasic site  (intracellular)
   Genes: MetaCyc_GHSW_551_MONOMER

289. MNXR14470_i, EC 3.2.1.-, 3.2.1.20, 3.2.1.3
   H2O + nigerose <-> 2 alpha-D-glucose  (intracellular)
   Genes: MetaCyc_GHSW_390_MONOMER

290. MNXR49662_i, EC 3.2.1.4
   cellodextrin <-> cellulose + H2O  (intracellular)
   Genes: MetaCyc_GHSW_390_MONOMER

291. MNXR21745_i, EC 5.4.99.24
   a 23S rRNA pseudouridine955/2504/2580 <-> a 23S rRNA uridine955/2504/2580  (intracellular)
   Genes: MetaCyc_GHSW_388_MONOMER

292. MNXR24206_i, EC 2.7.7.-
   an insertion sequence element IS30 <-> an insertion sequence IS30 with integrated transposon  (intracellular)
   Genes: MetaCyc_GHSW_28_MONOMER or MetaCyc_GHSW_29_MONOMER or MetaCyc_GHSW_48_MONOMER or MetaCyc_GHSW_55_MONOMER or MetaCyc_GHSW_92_MONOMER or MetaCyc_GHSW_108_MONOMER or MetaCyc_GHSW_112_MONOMER or MetaCyc_GHSW_117_MONOMER or MetaCyc_GHSW_138_MONOMER or MetaCyc_GHSW_160_MONOMER or MetaCyc_GHSW_161_MONOMER or MetaCyc_GHSW_170_MONOMER or MetaCyc_GHSW_182_MONOMER or MetaCyc_GHSW_217_MONOMER or MetaCyc_GHSW_240_MONOMER or MetaCyc_GHSW_266_MONOMER or MetaCyc_GHSW_272_MONOMER or MetaCyc_GHSW_273_MONOMER or MetaCyc_GHSW_288_MONOMER or MetaCyc_GHSW_289_MONOMER or MetaCyc_GHSW_290_MONOMER or MetaCyc_GHSW_348_MONOMER or MetaCyc_GHSW_356_MONOMER or MetaCyc_GHSW_357_MONOMER or MetaCyc_GHSW_367_MONOMER or MetaCyc_GHSW_369_MONOMER or MetaCyc_GHSW_370_MONOMER or MetaCyc_GHSW_373_MONOMER or MetaCyc_GHSW_377_MONOMER or MetaCyc_GHSW_380_MONOMER or MetaCyc_GHSW_384_MONOMER or MetaCyc_GHSW_385_MONOMER or MetaCyc_GHSW_399_MONOMER or MetaCyc_GHSW_404_MONOMER or MetaCyc_GHSW_405_MONOMER or MetaCyc_GHSW_409_MONOMER or MetaCyc_GHSW_436_MONOMER or MetaCyc_GHSW_444_MONOMER or MetaCyc_GHSW_492_MONOMER or MetaCyc_GHSW_519_MONOMER or MetaCyc_GHSW_522_MONOMER or MetaCyc_GHSW_540_MONOMER or MetaCyc_GHSW_549_MONOMER or MetaCyc_GHSW_555_MONOMER or MetaCyc_GHSW_603_MONOMER or MetaCyc_GHSW_604_MONOMER or MetaCyc_GHSW_670_MONOMER or MetaCyc_GHSW_746_MONOMER or MetaCyc_GHSW_862_MONOMER or MetaCyc_GHSW_906_MONOMER or MetaCyc_GHSW_929_MONOMER or MetaCyc_GHSW_936_MONOMER or MetaCyc_GHSW_947_MONOMER or MetaCyc_GHSW_971_MONOMER or MetaCyc_GHSW_1038_MONOMER or MetaCyc_GHSW_1050_MONOMER or MetaCyc_GHSW_1057_MONOMER or MetaCyc_GHSW_1074_MONOMER or MetaCyc_GHSW_1126_MONOMER or MetaCyc_GHSW_1128_MONOMER or MetaCyc_GHSW_1140_MONOMER or MetaCyc_GHSW_1178_MONOMER or MetaCyc_GHSW_1243_MONOMER or MetaCyc_GHSW_1259_MONOMER or MetaCyc_GHSW_1266_MONOMER or MetaCyc_GHSW_1283_MONOMER or MetaCyc_GHSW_1297_MONOMER or MetaCyc_GHSW_1321_MONOMER or MetaCyc_GHSW_1325_MONOMER or MetaCyc_GHSW_1383_MONOMER or MetaCyc_GHSW_1386_MONOMER or MetaCyc_GHSW_1388_MONOMER or MetaCyc_GHSW_1389_MONOMER or MetaCyc_GHSW_1401_MONOMER or MetaCyc_GHSW_1403_MONOMER or MetaCyc_GHSW_1408_MONOMER or MetaCyc_GHSW_1409_MONOMER or MetaCyc_GHSW_1410_MONOMER or MetaCyc_GHSW_1411_MONOMER

293. MNXR21182_i
   4 H2O + 2 a peptidoglycan dimer (mycobacteria) <-> H(+) + a peptidoglycan with D,D cross-links (mycobacteria) + 4 D-alanine zwitterion + ω, mono-trans,octa-cis-decaprenyl diphosphate  (intracellular)

294. MNXR21372_i, EC 2.4.1.-
   H(+) + ω, mono-trans,octa-cis-decaprenyl diphosphate + a peptidoglycan dimer (mycobacteria) <-> 2 N-acetylglucosamine--N-acetylmuramyl-(pentapeptide) pyrophosphoryl-decaprenol  (intracellular)

295. MNXR21181_i
   4 H2O + 2 a peptidoglycan dimer (mycobacteria) <-> H(+) + a peptidoglycan with L,D cross-links (mycobacteria) + 4 D-alanine zwitterion + ω, mono-trans,octa-cis-decaprenyl diphosphate  (intracellular)

296. UDP-N-acetylmuramoyl-L-alanyl-D-glutamyl-6-carboxy-L-lysyl-D-alanyl-D-alanine carboxypeptidase (MNXR60968_i), EC 3.4.17.8
   D-alanine zwitterion + UDP-N-acetylmuramoyl-L-alanyl-D-glutamyl-meso-2,6-diaminoheptanedioate-D-alanine(4-) <-> UDP-N-acetylmuramoyl-L-alanyl-D-glutamyl-6-carboxy-L-lysyl-D-alanyl-D-alanine + H2O  (intracellular)
   Genes: MetaCyc_GHSW_1393_MONOMER

297. MNXR62348_i, EC 3.4.16.4
   a peptidoglycan dimer (meso-diaminopimelate containing) + 2 H2O <-> a peptidoglycan with D,D cross-links (meso-diaminopimelate containing) + 2 D-alanine zwitterion + Undecaprenyl diphosphate  (intracellular)
   Genes: MetaCyc_GHSW_1393_MONOMER

298. MNXR62358_i, EC 3.4.16.4
   H(+) + a peptidoglycan with D,D cross-link (E. faecium) + 4 D-alanine zwitterion + Undecaprenyl diphosphate <-> 2 a peptidoglycan dimer (E. faeciums) + 3 H2O  (intracellular)
   Genes: MetaCyc_GHSW_1393_MONOMER

299. MNXR62278_i, EC 3.4.16.4
   H(+) + a peptidoglycan with D,D cross-link (S. aureus) + 4 D-alanine zwitterion + Undecaprenyl diphosphate <-> 2 a peptidoglycan dimer (S. aureus) + 3 H2O  (intracellular)
   Genes: MetaCyc_GHSW_1393_MONOMER

300. MNXR35070_i, EC 3.4.17.14
   D-alanine zwitterion + UDP-N-acetylmuramoyl-L-alanyl-γ-D-glutamyl-L-lysyl-D-alanine <-> UDP-N-acetylmuramoyl-L-alanyl-gamma-D-glutamyl-L-lysyl-D-alanyl-D-alanine(3-) + H2O  (intracellular)
   Genes: MetaCyc_GHSW_1393_MONOMER

301. MNXR19851_i, EC 3.4.16.4
   D-alanine zwitterion + a N-acetylglucosamine--N-acetylmuramyl-(tetrapeptide) pyrophosphoryl-undecaprenol <-> a lipid II + H2O  (intracellular)
   Genes: MetaCyc_GHSW_1393_MONOMER

302. MNXR61525_i, EC 2.4.1.129
   undecaprenyldiphosphonato-N-acetyl-(N-acetylglucosaminyl)muramoyl-L-alanyl-gamma-D-glutamyl-L-lysyl-D-alanyl-D-alanine + peptidoglycan <-> peptidoglycan + Undecaprenyl diphosphate  (intracellular)

303. MNXR63920_i, EC 2.4.1.129
   H(+) + a peptidoglycan dimer (meso-diaminopimelate containing) + Undecaprenyl diphosphate <-> 2 N-acetylmuramoyl-L-alanyl-D-glutamyl-meso-2,6-diaminopimelyl-D-alanyl-D-alanine-diphosphoundecaprenyl-N-acetylglucosamine  (intracellular)

304. MNXR63873_i, EC 2.7.7.-
   single-stranded DNA <-> a short RNA Segment  (intracellular)
   Genes: MetaCyc_GHSW_184_MONOMER

305. MNXR62226_i, EC 4.1.2.25
   glycolaldehyde + 2-amino-6-(hydroxymethyl)-7,8-dihydropteridin-4-ol <-> 7,8-dihydromonapterin  (intracellular)
   Genes: MetaCyc_GHSW_707_MONOMER

306. MNXR9565_i, EC 1.14.11.34
   H(+) + H2O + guanidine + (S)-1-pyrroline-5-carboxylate <-> H(+) + N(omega)-hydroxyarginine  (intracellular)

307. MNXR19655_i, EC 3.1.22.4
   DNA combined with exogenous DNA to form a recombinational junction <-> resolution of recombinational junction formation of two intact strands  (intracellular)
   Genes: MetaCyc_GHSW_1176_MONOMER or MetaCyc_GHSW_1180_MONOMER

308. MNXR61838_i, EC 5.99.1.3
   ATP + double-stranded DNA <-> a negatively supercoiled DNA + ADP + phosphate  (intracellular)
   Genes: MetaCyc_GHSW_973_MONOMER or MetaCyc_GHSW_1131_MONOMER

309. MNXR20040_i, EC 5.99.1.2
   a negatively supercoiled DNA <-> a relaxed DNA  (intracellular)
   Genes: MetaCyc_GHSW_1298_MONOMER

310. MNXR64198_i
   thioredoxin <-> thioredoxin disulfide + 2 e(-)  (intracellular)

311. 2'-Deoxyribonucleoside diphosphate:oxidized-thioredoxin 2'-oxidoreductase (MNXR7457_i), EC 1.17.4.1
   thioredoxin + ribonucleoside diphosphate <-> thioredoxin disulfide + H2O + 2'-deoxyribonucleoside diphosphate  (intracellular)
   Genes: MetaCyc_GHSW_20_MONOMER or MetaCyc_GHSW_1181_MONOMER

312. MNXR63856_i
   sn-glycerol 1-phosphate(2-) + a diacylglycerol prolipoprotein <-> a prolipoprotein + sn-glycerol 3-phosphate(2-)  (intracellular)
   Genes: MetaCyc_GHSW_512_MONOMER

313. RXN-13805
   hexadecanedioyl-CoA: C37H60N7O19P3S + sn-glycerol 3-phosphate(2-) <-> CoA + 1-C16:0-DCA-2-LPA: C19H35O9P  (intracellular)
   Genes: MetaCyc_GHSW_1052_MONOMER

314. BIOMASS_REACTION
   glycine + L-tyrosine zwitterion + L-aspartate(1-) + L-lysinium(1+) + L-threonine zwitterion + L-isoleucine zwitterion + L-leucine zwitterion + L-valine zwitterion + L-argininium(1+) + L-asparagine zwitterion + glutamate(1-) + L-glutamine zwitterion + L-proline + L-histidine zwitterion + L-alanine zwitterion + L-serine + L-cysteine zwitterion + L-methionine zwitterion + L-phenylalanine + L-tryptophan zwitterion + AMP + GMP(3-) + CMP + UMP(2-) + dAMP + dGMP(2-) + dCMP(2-) + dTMP + glycogen + ATP -> ADP + phosphate + biomass  (biomass)

315. MNXR37110_i, EC 6.3.2.17
   ATP + an N10-formyl-tetrahydrofolate + L-glutamate <-> ADP + an N10-formyl-tetrahydrofolate + phosphate  (intracellular)
   Genes: MetaCyc_GHSW_966_MONOMER

316. MNXR37935_i, EC 6.3.2.17
   a 5,10-methylene-tetrahydrofolate + ATP + L-glutamate <-> a 5,10-methylene-tetrahydrofolate + ADP + phosphate  (intracellular)
   Genes: MetaCyc_GHSW_966_MONOMER

317. MNXR37108_i, EC 6.3.2.17
   a tetrahydrofolate-glutamate + ATP + L-glutamate <-> a tetrahydrofolate-glutamate + ADP + phosphate  (intracellular)
   Genes: MetaCyc_GHSW_966_MONOMER